Pentose and glucuronate interconversions in Lactobacillus jensenii IM59
Subsystem of Lactobacillus jensenii IM59 (Tjmoutinho/Lactobacillus), a genome-scale metabolic model of Lactobacillus jensenii IM59. It holds 7 reactions and 7 genes.
The model file names no subsystems; reactions are grouped by the subsystem or pathway that their identifiers have in BiGG, VMH, KEGG or MetaCyc, so a group may be only a fragment of its pathway.

1. D-xylose aldose-ketose-isomerase (rxn01044_c), EC 5.3.1.5
   Xylose <=> D-Lyxulose  (cytosol)
   Genes: 1434655_._3_._peg_._445

2. UTP:alpha-D-glucose-1-phosphate uridylyltransferase (rxn00213_c), EC 2.7.7.9
   UTP + Glucose-1-phosphate <=> PPi + UDP-glucose  (cytosol)
   Genes: 1434655_._3_._peg_._1277

3. rxn05122 (rxn05122_c), EC 3.2.1.67
   H2O + Digalacturonate <=> 2 D-Galacturonate  (cytosol)
   Genes: 1434655_._3_._peg_._1387

4. L-ribulose-5-phosphate 3-epimerase (rxn02321_c), EC 5.-.-.-, 5.1.3.1, 5.1.3.22
   L-ribulose-5-phosphate <=> L-Xylulose 5-phosphate  (cytosol)
   Genes: 1434655_._3_._peg_._1293

5. L-Arabitol:NADP+ 1-oxidoreductase (rxn01291_c), EC 1.1.1.21
   NADP + L-Lyxitol <=> NADPH + H+ + L-Arabinose  (cytosol)
   Genes: 1434655_._3_._peg_._82

6. L-Arabinose aldose-ketose-isomerase (rxn01292_c), EC 5.3.1.4
   L-Arabinose <=> L-Ribulose  (cytosol)
   Genes: 1434655_._3_._peg_._10

7. L-xylulose 1-phosphate glycolaldehyde-lyase (glycerone-phosphate-forming) (rxn01308_c), EC 4.1.2.19
   L-Xylulose 1-phosphate <=> Glycerone-phosphate + Glycolaldehyde  (cytosol)
   Genes: 1434655_._3_._peg_._1216

Genes: 1434655_._3_._peg_._10, 1434655_._3_._peg_._445, 1434655_._3_._peg_._1277, 1434655_._3_._peg_._1387, 1434655_._3_._peg_._1293, 1434655_._3_._peg_._82, 1434655_._3_._peg_._1216